terminal O-glycans residues modification (via type 2 precursor disaccharide) in an organism or community that the file does not name
Subsystem of Ectocarpus_Saccharina_orthofinder (natJimenez/eukaryo_methods), a genome-scale metabolic model of an organism or community that the file does not name. It holds 4 reactions and 14 genes.

1. β-N-acetylglucosaminylglycopeptide β-1,4-galactosyltransferase (2.4.1.38-RXN)
   UDP-α-D-galactose + an N-acetyl-β-D-glucosaminyl-R -> a type 2 histo-blood group antigen precursor disaccharide + H+ + UDP  (cytosol)
   Genes: CBN75383.1

2. galactosyltransferase (2.4.1.151-RXN)
   UDP-α-D-galactose + a type 2 histo-blood group antigen precursor disaccharide -> an α-D-galactosyl-(1,3)-β-D-galactosyl-(1,4)-N-acetyl-D-glucosaminyl-R + H+ + UDP  (cytosol)
   Genes: (CBN75337.1) or (CBJ48451.1) or (CBJ30162.1) or (CBJ27625.1) or (CBN78160.1) or (CBJ25821.1) or (CBN76211.1) or (CBN79076.1) or (CBJ28372.1) or (CBJ28381.1) or (CBJ27222.1) or (CBJ27648.1) or (CBN79326.1)

3. β-N-acetylglucosaminylglycopeptide β-1,4-galactosyltransferase (RXN-15276)
   an N-acetyl-β-D-glucosaminyl-(1→3)-β-D-galactosyl-(1→4)-N-acetyl-D-glucosaminyl-[glycoprotein] + UDP-α-D-galactose -> an i antigen + H+ + UDP  (cytosol)
   Genes: CBN75383.1

4. β-N-acetylglucosaminylglycopeptide β-1,4-galactosyltransferase (RXN-15278)
   UDP-α-D-galactose + a β-D-Gal-(1→4)-β-D-GlcNAc-(1→3)-[β-D-GlcNAc-(1→6)]-β-D-Gal-(1→4)-β-D-GlcNAc-R -> H+ + an I antigen + UDP  (cytosol)
   Genes: CBN75383.1